ec042 (PaulineGHG/aucomana): glyoxylate cycle
Organism: an organism or community that the file does not name
6 reactions and 13 genes.

1. aconitate hydratase 1 (citrate hydro-lyase 1)
   citrate <-> cis-aconitate + H2O  (cytosol)
   Genes: (EC042_1401) or (EC042_0117) or (EC042_0790)

2. cis-aconitate hydratase
   cis-aconitate + H2O <-> D-threo-isocitrate  (cytosol)
   Genes: (EC042_1401) or (EC042_0117) or (EC042_0790)

3. isocitrate lyase
   D-threo-isocitrate <-> succinate + glyoxylate  (cytosol)
   Genes: EC042_4377

4. malate synthase A
   glyoxylate + acetyl-CoA + H2O -> H+ + (S)-malate + CoA  (cytosol)
   Genes: (EC042_3258) or (EC042_4376)

5. NAD-dependent malic enzyme
   (S)-malate + NAD+ <-> H+ + oxaloacetate + NADH  (cytosol)
   Genes: (EC042_3521) or (EC042_1612) or (EC042_2451) or (EC042_0891) or (EC042_3881)

6. citrate synthase
   acetyl-CoA + H2O + oxaloacetate -> citrate + CoA + H+  (cytosol)
   Genes: (EC042_0369) or (EC042_0737)

Genes: EC042_1401, EC042_0117, EC042_0790, EC042_0369, EC042_0737, EC042_4377, EC042_3521, EC042_1612, EC042_2451, EC042_0891, EC042_3881, EC042_3258, EC042_4376